# Metabolic pathways - Campylobacter subantarcticus LMG 24374 (part 4 of 5)
KEGG pathway csm01100
Organism: Campylobacter subantarcticus LMG 24374 (Prokaryotes > Bacteria > Campylobacterota > Campylobacter)
Projected from a reference pathway through KEGG orthologs, so not all of it need apply to this organism.

Further reactions:
* Tetradecanoyl-[acp] + Malonyl-[acyl-carrier protein] <=> 3-Oxohexadecanoyl-[acp]. Tetradecanoyl-[acp] + Malonyl-[acyl-carrier protein] <=> 3-Oxohexadecanoyl-[acp] + CO2 + Acyl-carrier protein (R04968, EC 2.3.1.179). Catalysed by 3-oxoacyl-[acyl-carrier-protein] synthase II: fabF.
* 3-Oxohexadecanoyl-[acp] <=> (3R)-3-Hydroxypalmitoyl-[acyl-carrier protein]. (3R)-3-Hydroxypalmitoyl-[acyl-carrier protein] + NADP+ <=> 3-Oxohexadecanoyl-[acp] + NADPH + H+ (R04543, EC 1.1.1.100). Catalysed by 3-oxoacyl-[acyl-carrier protein] reductase: CSUB8521_0276, fabG, ptmA.
* (3R)-3-Hydroxypalmitoyl-[acyl-carrier protein] <=> trans-Hexadec-2-enoyl-[acp]. (3R)-3-Hydroxypalmitoyl-[acyl-carrier protein] <=> trans-Hexadec-2-enoyl-[acp] + H2O (R04544, EC 4.2.1.59). Catalysed by 3-hydroxyacyl-[acyl-carrier-protein] dehydratase: fabZ.
* 3-Oxopropanoate <=> 3-Hydroxypropanoate. 3-Hydroxypropanoate + NADP+ <=> 3-Oxopropanoate + NADPH + H+ (R09289, EC 1.1.1.-). Catalysed by 3-hydroxy acid dehydrogenase / malonic semialdehyde reductase: CSUB8521_1137.
* 2-Hydroxymuconate <=> gamma-Oxalocrotonate (R03966, EC 5.3.2.6). Catalysed by 4-oxalocrotonate tautomerase: CSUB8521_1594.
* 2-Hydroxy-5-methyl-cis,cis-muconate <=> 2-Oxo-5-methyl-cis-muconate (R05389, EC 5.3.2.6). Catalysed by 4-oxalocrotonate tautomerase: CSUB8521_1594.
* Acetyl-CoA <=> Pyruvate. 2 Reduced ferredoxin + Acetyl-CoA + CO2 + 2 H+ <=> 2 Oxidized ferredoxin + Pyruvate + CoA (R01196, EC 1.2.7.1, 1.2.7.11). Catalysed by 2-oxoglutarate/2-oxoacid ferredoxin oxidoreductase subunit alpha: oorA; 2-oxoglutarate/2-oxoacid ferredoxin oxidoreductase subunit beta: oorB; pyruvate-ferredoxin/flavodoxin oxidoreductase: por (CSUB8521_0421).
* Acetyl-CoA <=> Pyruvate. Pyruvate + CoA + Oxidized flavodoxin <=> Acetyl-CoA + CO2 + Reduced flavodoxin (R10866, EC 1.2.8.1). Catalysed by pyruvate-ferredoxin/flavodoxin oxidoreductase: por.
* Pyruvate <=> Oxaloacetate. ATP + Pyruvate + HCO3- <=> ADP + Orthophosphate + Oxaloacetate (R00344, EC 6.4.1.1). Catalysed by pyruvate carboxylase subunit A: pycA (CSUB8521_0624); pyruvate carboxylase subunit B: pycB (CSUB8521_1378).
* 2-Oxoglutarate <=> L-Glutamate. L-Glutamate + NADP+ + H2O <=> 2-Oxoglutarate + Ammonia + NADPH + H+ (R00248, EC 1.4.1.4). Catalysed by glutamate dehydrogenase (NADP+): gdhA (CSUB8521_1479).
* D-Erythrose 4-phosphate + Glycerone phosphate <=> Sedoheptulose 1,7-bisphosphate. Sedoheptulose 1,7-bisphosphate <=> Glycerone phosphate + D-Erythrose 4-phosphate (R01829, EC 4.1.2.13). Catalysed by fructose-bisphosphate aldolase, class II: fbaA.
* L-Methionine <=> S-Adenosyl-L-methionine. Orthophosphate + Diphosphate + S-Adenosyl-L-methionine <=> ATP + L-Methionine + H2O (R00177, EC 2.5.1.6). Catalysed by S-adenosylmethionine synthetase: metK (CSUB8521_1216).
* 5'-Methylthioadenosine <=> 5-Methylthio-D-ribose. 5'-Methylthioadenosine + H2O <=> Adenine + 5-Methylthio-D-ribose (R01401, EC 3.2.2.9). Catalysed by adenosylhomocysteine/aminodeoxyfutalosine nucleosidase: pfs.
* 5'-Methylthioadenosine <=> S-Methyl-5-thio-D-ribose 1-phosphate. 5'-Methylthioadenosine + Orthophosphate <=> Adenine + S-Methyl-5-thio-D-ribose 1-phosphate (R01402, EC 2.4.2.28). Catalysed by purine-nucleoside/S-methyl-5'-thioadenosine phosphorylase / adenosine deaminase: CSUB8521_1266.
* trans-Anhydromevalonate 5-phosphate <=> Isopentenyl phosphate. trans-Anhydromevalonate 5-phosphate <=> Isopentenyl phosphate + CO2 (R12895, EC 4.1.1.126). Catalysed by flavin prenyltransferase: ubiX (CSUB8521_0791).
* alpha-D-Glucose 6-phosphate <=> beta-D-Glucose 6-phosphate (R02739, EC 5.3.1.9). Catalysed by glucose-6-phosphate isomerase: pgi.
* 2-Phosphoglycolate <=> Glycolate. 2-Phosphoglycolate + H2O <=> Glycolate + Orthophosphate (R01334, EC 3.1.3.18). Catalysed by phosphoglycolate phosphatase: CSUB8521_0420, CSUB8521_0825.
* Glycolate + Oxygen <=> Glyoxylate + Hydrogen peroxide (R00475, EC 1.1.3.15). Catalysed by glycolate dehydrogenase FAD-linked subunit: CSUB8521_1400; glycolate dehydrogenase iron-sulfur subunit: glpC (CSUB8521_1298).
* D-Ribulose 1-phosphate <=> Glycerone phosphate. D-Ribulose 1-phosphate <=> Glycerone phosphate + Glycolaldehyde (R12696, EC 4.1.2.17). Catalysed by L-fuculose-phosphate aldolase: CSUB8521_1353.
* Demethylmenaquinol <=> Menaquinol. Demethylmenaquinol + S-Adenosyl-L-methionine <=> Menaquinol + S-Adenosyl-L-homocysteine (R09736, EC 2.1.1.163). Catalysed by demethylmenaquinone methyltransferase / 2-methoxy-6-polyprenyl-1,4-benzoquinol methylase: ubiE (CSUB8521_1534).
* 4-Hydroxybenzoate + all-trans-Polyprenyl diphosphate <=> 4-Hydroxy-3-polyprenylbenzoate. all-trans-Polyprenyl diphosphate + 4-Hydroxybenzoate <=> 4-Hydroxy-3-polyprenylbenzoate + Diphosphate (R05000, EC 2.5.1.39). Catalysed by 4-hydroxybenzoate polyprenyltransferase: ubiA (CSUB8521_1620).
* 4-Hydroxy-3-polyprenylbenzoate <=> 2-Polyprenylphenol. 2-Polyprenylphenol + CO2 <=> 4-Hydroxy-3-polyprenylbenzoate (R04985, EC 4.1.1.98). Catalysed by 4-hydroxy-3-polyprenylbenzoate decarboxylase: menA (CSUB8521_0817); flavin prenyltransferase: ubiX.
* 2-Methoxy-6-all-trans-polyprenyl-1,4-benzoquinol <=> 5-Methoxy-2-methyl-3-(all-trans-polyprenyl)benzene-1,4-diol. S-Adenosyl-L-methionine + 2-Methoxy-6-all-trans-polyprenyl-1,4-benzoquinol <=> S-Adenosyl-L-homocysteine + 5-Methoxy-2-methyl-3-(all-trans-polyprenyl)benzene-1,4-diol (R09737, EC 2.1.1.201). Catalysed by demethylmenaquinone methyltransferase / 2-methoxy-6-polyprenyl-1,4-benzoquinol methylase: ubiE.
* L-Cystathionine <=> L-Homocysteine. L-Cystathionine + H2O <=> L-Homocysteine + Ammonia + Pyruvate (R01286, EC 4.4.1.13). Catalysed by cysteine-S-conjugate beta-lyase: metC (CSUB8521_0299).
* Coproporphyrin III <=> Fe-coproporphyrin III. Fe-coproporphyrin III + 2 H+ <=> Coproporphyrin III + Fe2+ (R11329, EC 4.99.1.9). Catalysed by protoporphyrin/coproporphyrin ferrochelatase: CSUB8521_0891, hemH.
* Nicotinate D-ribonucleotide <=> Deamino-NAD+. ATP + Nicotinate D-ribonucleotide <=> Diphosphate + Deamino-NAD+ (R03005, EC 2.7.7.18). Catalysed by nicotinate-nucleotide adenylyltransferase: nadD (CSUB8521_0452).
* Deamino-NAD+ <=> NAD+. ATP + Deamino-NAD+ + Ammonia <=> AMP + Diphosphate + NAD+ (R00189, EC 6.3.1.5). Catalysed by NAD+ synthase: nadE (CSUB8521_1060).
* L-Leucine <=> 4-Methyl-2-oxopentanoate. L-Leucine + 2-Oxoglutarate <=> 4-Methyl-2-oxopentanoate + L-Glutamate (R01090, EC 2.6.1.42). Catalysed by branched-chain amino acid aminotransferase: ilvE.
* D-Mannose 6-phosphate <=> D-Mannose 1-phosphate (R01818, EC 5.4.2.8). Catalysed by phosphomannomutase / phosphoglucomutase: CSUB8521_0272.
* Oxaloacetate <=> L-Aspartate. L-Aspartate + 2-Oxoglutarate <=> Oxaloacetate + L-Glutamate (R00355, EC 2.6.1.1). Catalysed by aspartate aminotransferase: aspB.
* Anthraniloyl-CoA <=> 2-Methylquinolin-4-ol. Anthraniloyl-CoA + 2 Malonyl-CoA <=> 2-Methylquinolin-4-ol + 3 CO2 + 3 CoA (R12049, EC 2.3.1.-). Catalysed by acyl carrier protein: acpP1 (CSUB8521_0305), acpP3 (CSUB8521_1491), acpP4 (CSUB8521_1497).
* Indoleglycerol phosphate <=> Indole. Indoleglycerol phosphate <=> Indole + D-Glyceraldehyde 3-phosphate (R02340, EC 4.2.1.20). Catalysed by tryptophan synthase beta chain: trpB (CSUB8521_1527).
* L-Histidine <=> Urocanate. L-Histidine <=> Urocanate + Ammonia (R01168, EC 4.3.1.3). Catalysed by histidine ammonia-lyase: CSUB8521_0386.
* L-Threonine <=> 2-Oxobutanoate. L-Threonine <=> 2-Oxobutanoate + Ammonia (R00996, EC 4.3.1.19). Catalysed by threonine dehydratase: ilvA (CSUB8521_1131).
* S-Adenosyl-L-homocysteine <=> S-Ribosyl-L-homocysteine. S-Adenosyl-L-homocysteine + H2O <=> S-Ribosyl-L-homocysteine + Adenine (R00194, EC 3.2.2.9). Catalysed by adenosylhomocysteine/aminodeoxyfutalosine nucleosidase: pfs.
* 7,8-Dihydroneopterin 3'-triphosphate <=> 6-Pyruvoyltetrahydropterin. 7,8-Dihydroneopterin 3'-triphosphate <=> 6-Pyruvoyltetrahydropterin + Triphosphate (R04286, EC 4.2.3.12). Catalysed by 6-pyruvoyltetrahydropterin/6-carboxytetrahydropterin synthase: queD.
* N-Acetyl-D-mannosamine 6-phosphate <=> N-Acetylneuraminate 9-phosphate. N-Acetylneuraminate 9-phosphate + Orthophosphate <=> N-Acetyl-D-mannosamine 6-phosphate + Phosphoenolpyruvate + H2O (R04435, EC 2.5.1.56). Catalysed by N-acetylneuraminate synthase: neuB.
* 6-Amino-6-deoxyfutalosine <=> Futalosine. 6-Amino-6-deoxyfutalosine + H2O <=> Futalosine + Ammonia (R10695, EC 3.5.4.40). Catalysed by aminodeoxyfutalosine deaminase: CSUB8521_0238.
* 1-(2-Carboxyphenylamino)-1-deoxy-D-ribulose 5-phosphate <=> Indoleglycerol phosphate. 1-(2-Carboxyphenylamino)-1-deoxy-D-ribulose 5-phosphate <=> Indoleglycerol phosphate + CO2 + H2O (R03508, EC 4.1.1.48). Catalysed by indole-3-glycerol phosphate synthase: CSUB8521_1092.
* Indoleglycerol phosphate <=> L-Tryptophan. L-Serine + Indoleglycerol phosphate <=> L-Tryptophan + D-Glyceraldehyde 3-phosphate + H2O (R02722, EC 4.2.1.20). Catalysed by tryptophan synthase beta chain: trpB.
* (2R)-3-Sulfolactate <=> 3-Sulfopyruvate. (2R)-3-Sulfolactate + NAD+ <=> 3-Sulfopyruvate + NADH + H+ (R07136, EC 1.1.1.37). Catalysed by malate dehydrogenase: mdh.
* 1-Dephospho-KDO2-lipid A <=> 1-PEtN-KDO2-lipid A. Phosphatidylethanolamine + 1-Dephospho-KDO2-lipid A <=> Diacylglycerol + 1-PEtN-KDO2-lipid A (R12202, EC 2.7.8.43). Catalysed by lipid A ethanolaminephosphotransferase: eptA (CSUB8521_0056).
* L-Serine <=> Pyruvate. L-Serine <=> Pyruvate + Ammonia (R00220, EC 4.3.1.17, 4.3.1.19). Catalysed by L-serine dehydratase: sdaA (CSUB8521_0096); threonine dehydratase: ilvA.
* 8-Amino-7-(carboxyamino)nonanoate <=> Dethiobiotin. 8-Amino-7-(carboxyamino)nonanoate + ATP <=> Dethiobiotin + ADP + Orthophosphate (R12934, EC 6.3.3.3). Catalysed by dethiobiotin synthetase: bioD.
* UDP-2-acetamido-2-deoxy-alpha-D-ribo-hex-3-uluronate <=> UDP-2-acetamido-3-amino-2,3-dideoxy-alpha-D-glucuronate. UDP-2-acetamido-2-deoxy-alpha-D-ribo-hex-3-uluronate + L-Glutamate <=> UDP-2-acetamido-3-amino-2,3-dideoxy-alpha-D-glucuronate + 2-Oxoglutarate (R10141, EC 2.6.1.98). Catalysed by UDP-2-acetamido-2-deoxy-ribo-hexuluronate aminotransferase: CSUB8521_1236.
* L-Arginine <=> Agmatine. L-Arginine <=> Agmatine + CO2 (R00566, EC 4.1.1.19). Catalysed by arginine decarboxylase: speA (CSUB8521_0795).
* (S)-1-Pyrroline-5-carboxylate <=> L-Proline. L-Proline + NADP+ <=> (S)-1-Pyrroline-5-carboxylate + NADPH + H+ (R01251, EC 1.5.1.2). Catalysed by pyrroline-5-carboxylate reductase: proC (CSUB8521_1124).
* (S)-Malate <=> Pyruvate + CO2. (S)-Malate + NADP+ <=> Pyruvate + CO2 + NADPH + H+ (R00216, EC 1.1.1.40). Catalysed by malate dehydrogenase (oxaloacetate-decarboxylating)(NADP+): mez (CSUB8521_1481).
* Sulfate <=> Adenylyl sulfate. ATP + Sulfate <=> Diphosphate + Adenylyl sulfate (R00529, EC 2.7.7.4). Catalysed by sulfate adenylyltransferase: sat (CSUB8521_0254).
* UDP-alpha-D-galactose <=> UDP-glucose. UDP-glucose <=> UDP-alpha-D-galactose (R00291, EC 5.1.3.2). Catalysed by UDP-glucose 4-epimerase: gne (CSUB8521_1436).
* 1-Acyl-sn-glycerol 3-phosphate <=> Phosphatidate. Phosphatidate + CoA <=> 1-Acyl-sn-glycerol 3-phosphate + Acyl-CoA (R02241, EC 2.3.1.51). Catalysed by 1-acyl-sn-glycerol-3-phosphate acyltransferase: plsC (CSUB8521_0753).
* dTDP-4-oxo-6-deoxy-D-glucose <=> dTDP-4-dehydro-beta-L-rhamnose (R06514, EC 5.1.3.13). Catalysed by dTDP-4-dehydrorhamnose 3,5-epimerase: CSUB8521_0321.
* (S)-1-Pyrroline-5-carboxylate <=> L-Proline. L-Proline + NAD+ <=> (S)-1-Pyrroline-5-carboxylate + NADH + H+ (R01248, EC 1.5.1.2). Catalysed by pyrroline-5-carboxylate reductase: proC.
* Prephenate <=> Phenylpyruvate. Prephenate <=> Phenylpyruvate + H2O + CO2 (R01373, EC 4.2.1.51). Catalysed by chorismate mutase / prephenate dehydratase: pheA.
* Phenylpyruvate <=> L-Phenylalanine. L-Phenylalanine + 2-Oxoglutarate <=> Phenylpyruvate + L-Glutamate (R00694, EC 2.6.1.1, 2.6.1.9). Catalysed by aspartate aminotransferase: aspB; histidinol-phosphate aminotransferase: hisC.
* 3-Methyl-2-oxobutanoic acid + Acetyl-CoA <=> alpha-Isopropylmalate. alpha-Isopropylmalate + CoA <=> Acetyl-CoA + 3-Methyl-2-oxobutanoic acid + H2O (R01213, EC 2.3.3.13). Catalysed by 2-isopropylmalate synthase: CSUB8521_0819.
* Choline phosphate <=> CDP-choline. CTP + Choline phosphate <=> Diphosphate + CDP-choline (R01890, EC 2.7.7.15). Catalysed by choline-phosphate cytidylyltransferase: CSUB8521_0315.
* L-Arogenate <=> L-Phenylalanine. L-Arogenate <=> L-Phenylalanine + H2O + CO2 (R00691, EC 4.2.1.51). Catalysed by chorismate mutase / prephenate dehydratase: pheA.
* D-Glucose 1-phosphate <=> D-Glucose 6-phosphate (R08639, EC 5.4.2.2). Catalysed by phosphomannomutase / phosphoglucomutase: CSUB8521_0272.
* Thiosulfate <=> Tetrathionate. 2 Thiosulfate + 2 Ferricytochrome c <=> Tetrathionate + 2 Ferrocytochrome c (R00029, EC 1.8.2.2). Catalysed by thiosulfate dehydrogenase: CSUB8521_1057.
* GDP-4-dehydro-6-deoxy-D-mannose <=> GDP-L-fucose. GDP-L-fucose + NADP+ <=> GDP-4-dehydro-6-deoxy-D-mannose + NADPH + H+ (R05692, EC 1.1.1.271). Catalysed by GDP-L-fucose synthase: CSUB8521_0323, CSUB8521_0324, CSUB8521_0325.
* Ubiquinone + NADH + H+ => Ubiquinol + NAD+. Ubiquinone + NADH + H+ + 4 H+ <=> Ubiquinol + NAD+ + 4 H+ (R11945, EC 7.1.1.2). Catalysed by NADH-quinone oxidoreductase subunit A: nuoA (CSUB8521_1636); NADH-quinone oxidoreductase subunit B: nuoB (CSUB8521_1635); NADH-quinone oxidoreductase subunit C: nuoC (CSUB8521_1634); NADH-quinone oxidoreductase subunit D: nuoD (CSUB8521_1633); NADH-quinone oxidoreductase subunit E: CSUB8521_1632; NADH-quinone oxidoreductase subunit F: CSUB8521_1631; NADH-quinone oxidoreductase subunit G: nuoG (CSUB8521_1630); NADH-quinone oxidoreductase subunit H: nuoH (CSUB8521_1629); NADH-quinone oxidoreductase subunit I: nuoI (CSUB8521_1628); NADH-quinone oxidoreductase subunit J: nuoJ (CSUB8521_1627); NADH-quinone oxidoreductase subunit K: nuoK (CSUB8521_1626); NADH-quinone oxidoreductase subunit L: nuoL (CSUB8521_1625); NADH-quinone oxidoreductase subunit M: nuoM (CSUB8521_1624); NADH-quinone oxidoreductase subunit N: nuoN (CSUB8521_1623).
* D-Ribose 5-phosphate <=> 5-Phospho-alpha-D-ribose 1-diphosphate. ATP + D-Ribose 5-phosphate <=> AMP + 5-Phospho-alpha-D-ribose 1-diphosphate (R01049, EC 2.7.6.1). Catalysed by ribose-phosphate pyrophosphokinase: prs (CSUB8521_1457).
* Malonyl-[acyl-carrier protein] + Hexadecanoyl-[acp] <=> 3-Oxostearoyl-[acp]. Hexadecanoyl-[acp] + Malonyl-[acyl-carrier protein] <=> 3-Oxostearoyl-[acp] + Acyl-carrier protein + CO2 (R07762, EC 2.3.1.179). Catalysed by 3-oxoacyl-[acyl-carrier-protein] synthase II: fabF.
* 3-Oxostearoyl-[acp] <=> (3R)-3-Hydroxyoctadecanoyl-[acyl-carrier protein]. 3-Oxostearoyl-[acp] + NADPH + H+ <=> (3R)-3-Hydroxyoctadecanoyl-[acyl-carrier protein] + NADP+ (R07763, EC 1.1.1.100). Catalysed by 3-oxoacyl-[acyl-carrier protein] reductase: CSUB8521_0276, fabG, ptmA.
* (3R)-3-Hydroxyoctadecanoyl-[acyl-carrier protein] <=> (2E)-Octadecenoyl-[acp]. (3R)-3-Hydroxyoctadecanoyl-[acyl-carrier protein] <=> (2E)-Octadecenoyl-[acp] + H2O (R07764, EC 2.3.1.-, 4.2.1.-). Catalysed by 3-hydroxyacyl-[acyl-carrier-protein] dehydratase: fabZ.
* CoA <=> Acyl-carrier protein. CoA + Apo-[acyl-carrier protein] <=> Adenosine 3',5'-bisphosphate + Acyl-carrier protein (R01625, EC 2.7.8.7). Catalysed by holo-[acyl-carrier protein] synthase: acpS (CSUB8521_0289).
* Propanoyl-CoA <=> Propanoyl phosphate. Propanoyl-CoA + Orthophosphate <=> Propanoyl phosphate + CoA (R00921, EC 2.3.1.8). Catalysed by phosphate acetyltransferase: pta.
* Fumarate <=> L-Aspartate. L-Aspartate <=> Fumarate + Ammonia (R00490, EC 4.3.1.1). Catalysed by aspartate ammonia-lyase: aspA (CSUB8521_0152).
* L-Glutamate <=> L-Glutamine. L-Glutamine + H2O <=> L-Glutamate + Ammonia (R00256, EC 3.5.1.2, 6.3.5.5). Catalysed by carbamoyl-phosphate synthase large subunit: carB; carbamoyl-phosphate synthase small subunit: carA; phosphoribosylformylglycinamidine synthase subunit PurQ / glutaminase: purQ.
* L-Glutamate <=> D-Glutamate (R00260, EC 5.1.1.3). Catalysed by glutamate racemase: murI (CSUB8521_0090).
* L-Glutamate <=> (S)-1-Pyrroline-5-carboxylate. (S)-1-Pyrroline-5-carboxylate + NAD+ + 2 H2O <=> L-Glutamate + NADH + H+ (R00707, EC 1.2.1.88). Catalysed by RHH-type transcriptional regulator, proline utilization regulon repressor / proline dehydrogenase / delta 1-pyrroline-5-carboxylate dehydrogenase: putA.
* (4R)-4-Hydroxy-2-oxoglutarate <=> L-erythro-4-Hydroxyglutamate. L-erythro-4-Hydroxyglutamate + 2-Oxoglutarate <=> (4R)-4-Hydroxy-2-oxoglutarate + L-Glutamate (R05052, EC 2.6.1.1). Catalysed by aspartate aminotransferase: aspB.
* L-erythro-4-Hydroxyglutamate <=> L-1-Pyrroline-3-hydroxy-5-carboxylate. L-1-Pyrroline-3-hydroxy-5-carboxylate + NAD+ + 2 H2O <=> L-erythro-4-Hydroxyglutamate + NADH + H+ (R04444, EC 1.2.1.88). Catalysed by RHH-type transcriptional regulator, proline utilization regulon repressor / proline dehydrogenase / delta 1-pyrroline-5-carboxylate dehydrogenase: putA.
* L-erythro-4-Hydroxyglutamate <=> L-1-Pyrroline-3-hydroxy-5-carboxylate. L-1-Pyrroline-3-hydroxy-5-carboxylate + NADP+ + 2 H2O <=> L-erythro-4-Hydroxyglutamate + NADPH + H+ (R04445, EC 1.2.1.88). Catalysed by RHH-type transcriptional regulator, proline utilization regulon repressor / proline dehydrogenase / delta 1-pyrroline-5-carboxylate dehydrogenase: putA.
* L-erythro-4-Hydroxyglutamate <=> L-4-Hydroxyglutamate semialdehyde. L-erythro-4-Hydroxyglutamate + NADH + H+ <=> L-4-Hydroxyglutamate semialdehyde + NAD+ + H2O (R05051, EC 1.2.1.88). Catalysed by RHH-type transcriptional regulator, proline utilization regulon repressor / proline dehydrogenase / delta 1-pyrroline-5-carboxylate dehydrogenase: putA.
* (4R)-4-Hydroxy-2-oxoglutarate <=> L-erythro-4-Hydroxyglutamate. D-Aspartate + (4R)-4-Hydroxy-2-oxoglutarate <=> Oxaloacetate + L-erythro-4-Hydroxyglutamate (R05053, EC 2.6.1.21). Catalysed by D-alanine transaminase: CSUB8521_1348.
* Glyoxylate <=> Glycolate. Glycolate + Acceptor <=> Glyoxylate + Reduced acceptor (R00476, EC 1.1.99.14). Catalysed by glycolate dehydrogenase FAD-linked subunit: CSUB8521_1400; glycolate dehydrogenase iron-sulfur subunit: glpC.
* alpha-Aminopropiononitrile <=> Alanine. alpha-Aminopropiononitrile + 2 H2O <=> Alanine + Ammonia (R03542, EC 3.5.5.1). Catalysed by nitrilase: CSUB8521_1331.
* gamma-Amino-gamma-cyanobutanoate <=> Glutamate. gamma-Amino-gamma-cyanobutanoate + 2 H2O <=> Glutamate + Ammonia (R01887, EC 3.5.5.1). Catalysed by nitrilase: CSUB8521_1331.
* L-Aspartate <=> D-Aspartate (R00491, EC 5.1.1.13). Catalysed by aspartate racemase: CSUB8521_0783.
* Pyruvate <=> L-Cysteine. L-Cysteine + H2O <=> Hydrogen sulfide + Pyruvate + Ammonia (R00782, EC 4.4.1.13). Catalysed by cysteine-S-conjugate beta-lyase: metC.
* L-Cystine <=> Thiocysteine. L-Cystine + H2O <=> Pyruvate + Ammonia + Thiocysteine (R02408, EC 4.4.1.13). Catalysed by cysteine-S-conjugate beta-lyase: metC.
* L-Cysteate <=> 3-Sulfopyruvate. L-Cysteate + 2-Oxoglutarate <=> 3-Sulfopyruvate + L-Glutamate (R02433, EC 2.6.1.1). Catalysed by aspartate aminotransferase: aspB.
* Pyruvate <=> D-Alanine. D-Alanine + 2-Oxoglutarate <=> Pyruvate + D-Glutamate (R01148, EC 2.6.1.21). Catalysed by D-alanine transaminase: CSUB8521_1348.
* D-Alanine <=> D-Alanyl-D-alanine. ATP + 2 D-Alanine <=> ADP + Orthophosphate + D-Alanyl-D-alanine (R01150, EC 6.3.2.4). Catalysed by D-alanine-D-alanine ligase: ddlA (CSUB8521_0674).
* Pyruvate <=> D-Alanine. D-Amino acid + Pyruvate <=> 2-Oxo acid + D-Alanine (R01344, EC 2.6.1.21). Catalysed by D-alanine transaminase: CSUB8521_1348.
* 3-Sulfinylpyruvate <=> 3-Sulfino-L-alanine. 3-Sulfino-L-alanine + 2-Oxoglutarate <=> 3-Sulfinylpyruvate + L-Glutamate (R02619, EC 2.6.1.1). Catalysed by aspartate aminotransferase: aspB.
* L-Cysteine + [Enzyme]-cysteine <=> [Enzyme]-S-sulfanylcysteine. [Enzyme]-cysteine + L-Cysteine <=> [Enzyme]-S-sulfanylcysteine + L-Alanine (R07460, EC 2.8.1.7). Catalysed by cysteine desulfurase: iscS (CSUB8521_1690).
* Mercaptopyruvate <=> L-Cysteine. L-Cysteine + 2-Oxoglutarate <=> Mercaptopyruvate + Glutamate (R00896, EC 2.6.1.1). Catalysed by aspartate aminotransferase: aspB.
* Phosphoenolpyruvate <=> Pyruvate. Nucleoside triphosphate + Pyruvate <=> NDP + Phosphoenolpyruvate (R02320, EC 2.7.1.40). Catalysed by pyruvate kinase: pykF.
* D-Glutamate <=> D-Glutamine. D-Glutamine + H2O <=> D-Glutamate + Ammonia (R01579, EC 3.5.1.2). Catalysed by phosphoribosylformylglycinamidine synthase subunit PurQ / glutaminase: purQ.
* D-Phenylalanine <=> Phenylpyruvate. D-Phenylalanine + 2-Oxoglutarate <=> Phenylpyruvate + D-Glutamate (R01582, EC 2.6.1.21). Catalysed by D-alanine transaminase: CSUB8521_1348.
* GTP <=> Guanosine 3'-diphosphate 5'-triphosphate. ATP + GTP <=> AMP + Guanosine 3'-diphosphate 5'-triphosphate (R00429, EC 2.7.6.5). Catalysed by GTP diphosphokinase / guanosine-3',5'-bis(diphosphate) 3'-diphosphatase: spoT (CSUB8521_0654).
* Guanosine 3'-diphosphate 5'-triphosphate <=> Guanosine 3',5'-bis(diphosphate). Guanosine 3'-diphosphate 5'-triphosphate + H2O <=> Guanosine 3',5'-bis(diphosphate) + Orthophosphate (R03409, EC 3.6.1.11, 3.6.1.40). Catalysed by exopolyphosphatase / guanosine-5'-triphosphate,3'-diphosphate pyrophosphatase: gppA (CSUB8521_0183), CSUB8521_1098.
* Guanosine 3',5'-bis(diphosphate) <=> GDP. Guanosine 3',5'-bis(diphosphate) + H2O <=> GDP + Diphosphate (R00336, EC 3.1.7.2). Catalysed by GTP diphosphokinase / guanosine-3',5'-bis(diphosphate) 3'-diphosphatase: spoT.
* GDP <=> GTP. GTP + Pyruvate <=> GDP + Phosphoenolpyruvate (R00430, EC 2.7.1.40). Catalysed by pyruvate kinase: pykF.
* 3',5'-Cyclic GMP <=> GMP. 3',5'-Cyclic GMP + H2O <=> GMP (R01234, EC 3.1.4.17). Catalysed by 3',5'-cyclic-nucleotide phosphodiesterase: CSUB8521_1106.
* Guanine <=> GMP. GMP + Diphosphate <=> Guanine + 5-Phospho-alpha-D-ribose 1-diphosphate (R01229, EC 2.4.2.22). Catalysed by xanthine phosphoribosyltransferase: CSUB8521_0461.
* Xanthine <=> Xanthosine 5'-phosphate. Xanthosine 5'-phosphate + Diphosphate <=> Xanthine + 5-Phospho-alpha-D-ribose 1-diphosphate (R02142, EC 2.4.2.22). Catalysed by xanthine phosphoribosyltransferase: CSUB8521_0461.
* Xanthosine 5'-phosphate <=> Xanthosine. Xanthosine 5'-phosphate + H2O <=> Xanthosine + Orthophosphate (R02719, EC 3.1.3.5). Catalysed by 5'/3'-nucleotidase: surE.
* dGTP <=> dGMP. dGTP + H2O <=> dGMP + Diphosphate (R01855, EC 3.6.1.-). Catalysed by XTP/dITP diphosphohydrolase: CSUB8521_1466.
* Deoxyguanosine <=> dGMP. dGMP + H2O <=> Deoxyguanosine + Orthophosphate (R01968, EC 3.1.3.5). Catalysed by 5'/3'-nucleotidase: surE.
* GTP <=> dGTP. GTP + Formate <=> dGTP + CO2 + H2O (R11633, EC 1.1.98.6). Catalysed by ribonucleoside-triphosphate reductase (formate): nrdD (CSUB8521_0060).
* Tetrahydrofolate <=> 10-Formyltetrahydrofolate. 10-Formyltetrahydrofolate + H2O <=> Formate + Tetrahydrofolate (R00944, EC 3.5.1.10). Catalysed by formyltetrahydrofolate deformylase: purU (CSUB8521_1172).
* Folinic acid <=> 5,10-Methenyltetrahydrofolate. ATP + Folinic acid + H+ <=> ADP + Orthophosphate + 5,10-Methenyltetrahydrofolate (R02301, EC 6.3.3.2). Catalysed by 5-formyltetrahydrofolate cyclo-ligase: CSUB8521_1395.
* Tetrahydrofolate <=> 10-Formyltetrahydrofolate. L-Methionyl-tRNA + 10-Formyltetrahydrofolate <=> Tetrahydrofolate + N-Formylmethionyl-tRNA (R03940, EC 2.1.2.9). Catalysed by methionyl-tRNA formyltransferase: fmt (CSUB8521_0193), CSUB8521_1505.
* Tetrahydrofolate <=> 5,10-Methenyltetrahydrofolate. 5'-Phosphoribosylglycinamide + 5,10-Methenyltetrahydrofolate + H2O <=> 5'-Phosphoribosyl-N-formylglycinamide + Tetrahydrofolate (R04326, EC 2.1.2.2). Catalysed by phosphoribosylglycinamide formyltransferase 1: purN.
* Hydrogen sulfide <=> Thiosulfate. Thiosulfate + Menaquinol <=> Sulfite + Hydrogen sulfide + Menaquinone (R10149, EC 1.8.5.5). Catalysed by thiosulfate reductase / polysulfide reductase chain A: CSUB8521_1325.
* Adenylyl sulfate <=> P1,P4-Bis(5'-adenosyl)tetraphosphate. Adenylyl sulfate + ATP <=> Sulfate + P1,P4-Bis(5'-adenosyl)tetraphosphate (R01618, EC 2.7.7.53). Catalysed by ATP adenylyltransferase: CSUB8521_1093.
* Adenosine <=> Adenine. Adenosine + Orthophosphate <=> Adenine + alpha-D-Ribose 1-phosphate (R01561, EC 2.4.2.1). Catalysed by purine-nucleoside/S-methyl-5'-thioadenosine phosphorylase / adenosine deaminase: CSUB8521_1266.
* AMP <=> Adenine. AMP + Diphosphate <=> Adenine + 5-Phospho-alpha-D-ribose 1-diphosphate (R00190, EC 2.4.2.7). Catalysed by adenine phosphoribosyltransferase: apt (CSUB8521_0727).
* P1,P4-Bis(5'-adenosyl)tetraphosphate <=> ADP. ADP + ATP <=> Orthophosphate + P1,P4-Bis(5'-adenosyl)tetraphosphate (R00126, EC 2.7.7.53). Catalysed by ATP adenylyltransferase: CSUB8521_1093.
* 3',5'-Cyclic AMP <=> AMP. 3',5'-Cyclic AMP + H2O <=> AMP (R00191, EC 3.1.4.17). Catalysed by 3',5'-cyclic-nucleotide phosphodiesterase: CSUB8521_1106.
* dATP <=> dADP. dATP + Pyruvate <=> dADP + Phosphoenolpyruvate (R01138, EC 2.7.1.40). Catalysed by pyruvate kinase: pykF.
* dADP <=> dAMP. ATP + dAMP <=> ADP + dADP (R01547, EC 2.7.4.3). Catalysed by adenylate kinase: adk.
* dAMP <=> Deoxyadenosine. dAMP + H2O <=> Deoxyadenosine + Orthophosphate (R02088, EC 3.1.3.5). Catalysed by 5'/3'-nucleotidase: surE.
* ATP <=> dATP. ATP + Formate <=> dATP + CO2 + H2O (R11634, EC 1.1.98.6). Catalysed by ribonucleoside-triphosphate reductase (formate): nrdD.
* Dimethyl sulfide <=> Dimethyl sulfoxide. Dimethyl sulfide + Menaquinone + H2O <=> Dimethyl sulfoxide + Menaquinol (R09501, EC 1.8.5.3). Catalysed by anaerobic dimethyl sulfoxide reductase subunit A: CSUB8521_1732; anaerobic dimethyl sulfoxide reductase subunit B: CSUB8521_1733.
* 1-(5'-Phosphoribosyl)-5-amino-4-imidazolecarboxamide <=> 5-Amino-4-imidazolecarboxyamide. 1-(5'-Phosphoribosyl)-5-amino-4-imidazolecarboxamide + Diphosphate <=> 5-Amino-4-imidazolecarboxyamide + 5-Phospho-alpha-D-ribose 1-diphosphate (R04378, EC 2.4.2.7). Catalysed by adenine phosphoribosyltransferase: apt.
* Dimethylallyl diphosphate <=> tRNA containing 6-isopentenyladenosine. Dimethylallyl diphosphate + tRNA adenine <=> Diphosphate + tRNA containing 6-isopentenyladenosine (R01122, EC 2.5.1.75). Catalysed by tRNA dimethylallyltransferase: miaA (CSUB8521_1621).
* D-Fructose 1-phosphate <=> Glycerone phosphate. D-Fructose 1-phosphate <=> Glycerone phosphate + D-Glyceraldehyde (R02568, EC 4.1.2.13). Catalysed by fructose-bisphosphate aldolase, class II: fbaA.
* CTP <=> CMP. CTP + H2O <=> CMP + Diphosphate (R00515, EC 3.6.1.-). Catalysed by nucleoside triphosphate pyrophosphatase: maf (CSUB8521_1238).
